One subsystem of reduced_model_ZeLa_P4_Bio144 (LewisLabUCSD/iCHO3K), a genome-scale metabolic model of an organism or community that the file does not name: 6 reactions and 3 genes.

1. hydrogen-peroxide:hydrogen-peroxide oxidoreductase EC:1.11.1.6, EC 1.11.1.21
   2 hydrogen peroxide → 2 h2o + o2  (cytosol)
   Genes: Cat

2. catalase, EC 1.11.1.21, 1.11.1.6
   2 hydrogen peroxide → 2 h2o + o2  (mitochondrion)
   Genes: Cat

3. superoxide dismutase, EC 1.15.1.1
   2 H+ + 2 superoxide anion → o2 + hydrogen peroxide  (cytosol)
   Genes: Sod1

4. superoxide dismutase, EC 1.15.1.1
   2 H+ + 2 superoxide anion → o2 + hydrogen peroxide  (mitochondrion)
   Genes: Sod2

5. superoxide dismutase, nuclear, EC 1.15.1.1
   2 H+ + 2 superoxide anion → hydrogen peroxide + o2  (nucleus)
   Genes: Sod1

6. superoxide dismutase, peroxisome, EC 1.15.1.1
   2 H+ + 2 superoxide anion → o2 + hydrogen peroxide  (peroxisome)
   Genes: Sod1

Genes: Cat, Sod1, Sod2

Subsystem: ROS DETOXIFICATION